BiGGr 562_46746: Lipopolysaccharide Biosynthesis / Recycling
Organism: Escherichia coli (genome 562.46746)
22 reactions and 23 genes.
The model file names no subsystems; reactions are grouped by the subsystem or pathway that their identifiers have in BiGG, VMH, KEGG or MetaCyc, so a group may be only a fragment of its pathway.

reaction | equation | compartment | EC | gene rule | PMID
TDSK: Tetraacyldisaccharide 4'kinase | ATP(4-) + 2,3,2',3'-tetrakis(3-hydroxytetradecanoyl)-alpha-D-glucosaminyl-1,6-beta-D-glucosamine 1-phosphate(2-) => ADP(3-) + hydron + lipid IVA(4-) | cytosol | 2.7.1.130 | OJKICBGK_03686 | -
GMHEPAT: D-glycero-D-manno-hepose 1-phosphate adenyltransferase | ATP(4-) + D-glycero-beta-D-manno-heptose 1-phosphate(2-) + hydron => ADP-D-glycero-beta-D-manno-heptose(2-) + diphosphate(3-) | cytosol | 2.7.7.70 | OJKICBGK_00763 | -
AGMHE: ADP-D-glycero-D-manno-heptose epimerase | ADP-D-glycero-beta-D-manno-heptose(2-) => ADP-L-glycero-beta-D-manno-heptose(2-) | cytosol | 5.1.3.20 | OJKICBGK_00177 | -
HEPT1: heptosyltransferase I (LPS core synthesis) | ADP-L-glycero-beta-D-manno-heptose(2-) + (Kdo)2-lipid A(6-) (E. coli) => ADP(3-) + hydron + heptosyl-(KDO)2-lipid A(6-) | cytosol | 2.4 | OJKICBGK_00175 | -
MOAT: 3-deoxy-D-manno-octulosonic acid transferase | CMP-3-deoxy-beta-D-manno-octulosonate(2-) + lipid IVA(4-) => cytidine 5'-monophosphate(2-) + hydron + (KDO)-lipid IVA(5-) | cytosol | 2.4.99.12 | OJKICBGK_00166 | -
MOAT2: 3-deoxy-D-manno-octulosonic acid transferase | CMP-3-deoxy-beta-D-manno-octulosonate(2-) + (KDO)-lipid IVA(5-) => cytidine 5'-monophosphate(2-) + hydron + (KDO)2-lipid IVA(6-) | cytosol | 2.4.99.13 | OJKICBGK_00166 | -
S7PI: sedoheptulose 7-phosphate isomerase | sedoheptulose 7-phosphate(2-) => D-glycero-D-manno-heptose 7-phosphate(2-) | cytosol | 5.3.1.28 | OJKICBGK_04439 | -
GMHEPK: D-glycero-D-manno-heptose 7-phosphate kinase | ATP(4-) + D-glycero-D-manno-heptose 7-phosphate(2-) => ADP(3-) + D-glycero-beta-D-manno-heptose 1,7-bisphosphate(4-) + hydron | cytosol | - | OJKICBGK_00763 | -
GMHEPPA: D-glycero-D-manno-heptose 1,7-bisphosphate phosphatase | D-glycero-beta-D-manno-heptose 1,7-bisphosphate(4-) + water => D-glycero-beta-D-manno-heptose 1-phosphate(2-) + hydrogenphosphate | cytosol | - | OJKICBGK_04490 | -
KDOPS: 3-deoxy -D-manno-octulosonic -acid 8-phosphate synthase | aldehydo-D-arabinose 5-phosphate(2-) + water + phosphonatoenolpyruvate => 3-deoxy-alpha-D-manno-2-octulosonate-8-phosphate(3-) + hydrogenphosphate | cytosol | 2.5.1.55 | OJKICBGK_03002 | -
KDOPP: 3-deoxy-manno-octulosonate-8-phosphatase | water + 3-deoxy-alpha-D-manno-2-octulosonate-8-phosphate(3-) => 3-deoxy-alpha-D-manno-oct-2-ulosonate + hydrogenphosphate | cytosol | 3.1.3.45 | OJKICBGK_00615 | -
KDOCT2: 3-deoxy-manno-octulosonate cytidylyltransferase | CTP(4-) + 3-deoxy-alpha-D-manno-oct-2-ulosonate => CMP-3-deoxy-beta-D-manno-octulosonate(2-) + diphosphate(3-) | cytosol | 2.7.7.38 | OJKICBGK_03683 | -
UHGADA: UDP-3-O-acetylglucosamine deacetylase | water + UDP-3-O-[(3R)-3-hydroxytetradecanoyl]-N-acetylglucosamine(2-) => acetate + UDP-3-O-[(3R)-3-hydroxytetradecanoyl]-alpha-D-glucosamine(1-) | cytosol | 3.5.1.108 | OJKICBGK_04592 | -
LIPAabcpp: lipid A transport via ABC system (periplasm) | ATP(4-) [cytosol] + water [cytosol] + (Kdo)2-lipid A(6-) (E. coli) [cytosol] => ADP(3-) [cytosol] + hydron [cytosol] + (Kdo)2-lipid A(6-) (E. coli) [periplasm] + hydrogenphosphate [cytosol] | several | - | OJKICBGK_03687 | -
LIPAabctex: lipid A transport via ABC system (periplasm to extracellular) | ATP(4-) [cytosol] + water [cytosol] + (Kdo)2-lipid A(6-) (E. coli) [periplasm] => ADP(3-) [cytosol] + hydron [cytosol] + (Kdo)2-lipid A(6-) (E. coli) [extracellular space] + hydrogenphosphate [cytosol] | several | - | OJKICBGK_04813 and OJKICBGK_04814 and OJKICBGK_00614 and OJKICBGK_00612 and OJKICBGK_00613 and OJKICBGK_04632 and OJKICBGK_04016 | -
ECAtpp: enterobacterial common antigen transferase (flippase, cytoplasm to periplasm) | alpha-D-FucNAc4-(1->4)-beta-D-ManNAcA-(1->4)-D-GlcNAc-undecaprenyl diphosphate(3-) [cytosol] => alpha-D-FucNAc4-(1->4)-beta-D-ManNAcA-(1->4)-D-GlcNAc-undecaprenyl diphosphate(3-) [periplasm] | several | - | OJKICBGK_05307 | -
UDPGDC: UDP-glucuronate C-4'' decarboxylase | NAD(1-) + UDP-alpha-D-glucuronate(3-) => carbon dioxide + NADH(2-) + UDP-beta-L-threo-pentopyranos-4-ulose(2-) | cytosol | 1.1.1.305 | OJKICBGK_01571 | -
UDPKAAT: UDP-4''-ketopentose:UDP-4-amino-4-deoxy-L-arabinose aminotransferase | L-glutamate(1-) + UDP-beta-L-threo-pentopyranos-4-ulose(2-) <=> 2-oxoglutarate(2-) + UDP-4-amino-4-deoxy-beta-L-arabinopyranose(1-) | cytosol | 2.6.1.87 | OJKICBGK_01871 | -
ULA4NFT: UDP-L-Ara4N formyltransferase | (6R)-10-formyltetrahydrofolate(2-) + UDP-4-amino-4-deoxy-beta-L-arabinopyranose(1-) => hydron + (6S)-5,6,7,8-tetrahydrofolate(2-) + UDP-4-deoxy-4-formamido-beta-L-arabinopyranose(2-) | cytosol | 2.1.2.13 | OJKICBGK_01571 | -
UDCPPtppi: undecaprenyl phosphate transport (cytoplasm to periplasm) | ditrans,polycis-undecaprenyl phosphate(2-) [periplasm] => ditrans,polycis-undecaprenyl phosphate(2-) [cytosol] | several | - | - | -
K2L4Aabctex: KDO(2)-lipid IV A transport via ABC system (periplasm to extracellular) | ATP(4-) [cytosol] + water [cytosol] + (KDO)2-lipid IVA(6-) [periplasm] => ADP(3-) [cytosol] + hydron [cytosol] + (KDO)2-lipid IVA(6-) [extracellular space] + hydrogenphosphate [cytosol] | several | - | OJKICBGK_04813 and OJKICBGK_04814 and OJKICBGK_00614 and OJKICBGK_00612 and OJKICBGK_00613 and OJKICBGK_04632 and OJKICBGK_04016 | -
3HBZCT: 3-hydroxybenzoyl-CoA thioesterase | 3-hydroxybenzoyl-CoA(4-) + water => 3-hydroxybenzoic acid + coenzyme A(4-) | cytosol | - | OJKICBGK_04060 | -

Genes: OJKICBGK_00166, OJKICBGK_03686, OJKICBGK_03683, OJKICBGK_04490, OJKICBGK_04439, OJKICBGK_00177, OJKICBGK_00763, OJKICBGK_03002, OJKICBGK_00615, OJKICBGK_04592, OJKICBGK_03687, OJKICBGK_05307, OJKICBGK_01571, OJKICBGK_01871, OJKICBGK_00175, OJKICBGK_04813, OJKICBGK_04814, OJKICBGK_00614, OJKICBGK_00612, OJKICBGK_00613, OJKICBGK_04632, OJKICBGK_04016, OJKICBGK_04060